One subsystem of Path2Models BMID000000140524, a genome-scale metabolic model of Chitinophaga pinensis (strain ATCC 43595 / DSM 2588 / NCIB 11800 / UQM 2034): 27 reactions and 37 genes.
The model assigns no subsystems; reactions are grouped by the KEGG pathway of their KEGG reaction, so a group may be only a fragment of its pathway. Arrows are two-way because the pipeline did not curate directions.

1. CDP-diacylglycerol:L-serine 3-phosphatidyltransferase, EC 2.7.8.8
   H(+) + CMP + 3-sn-phosphatidyl-L-serine ⇌ a CDP-diacylglycerol + L-serine  (intracellular)
   Genes: Cpin_6928

2. CTP:phosphatidate cytidyltransferase, EC 2.7.7.41
   H(+) + diphosphate(3-) + a CDP-diacylglycerol ⇌ H(+) + a 1,2-diacylglycerol-3-phosphate + CTP(3-)  (intracellular)
   Genes: Cpin_0664 or MetaCyc_GHYR_679_MONOMER

3. acyl-CoA:1-acyl-sn-glycerol-3-phosphate 2-O-acyltransferase, EC 2.3.1.51
   a 1,2-diacylglycerol-3-phosphate + CoA ⇌ 1-acyl-sn-glycerol 3-phosphate + acyl-CoA  (intracellular)
   Genes: Cpin_6189 or Cpin_6576 or MetaCyc_GHYR_6665_MONOMER

4. acyl-CoA:sn-glycerol-3-phosphate 1-O-acyltransferase, EC 2.3.1.15
   CoA + 1-acyl-sn-glycerol 3-phosphate ⇌ acyl-CoA + sn-glycerol 3-phosphate(2-)  (intracellular)
   Genes: Cpin_6299 or Cpin_6513

5. Phosphatidylglycerol cholinephosphohydrolase, EC 3.1.4.3
   H2O + sn-glycerol 3-phosphate(2-) ⇌ H(+) + 1,2-diacyl-sn-glycerol + sn-glycerol 3-phosphate(2-)  (intracellular)
   Genes: Cpin_1336 or Cpin_3449

6. ATP:1,2-diacylglycerol 3-phosphotransferase, EC 2.7.1.107
   H(+) + a 1,2-diacylglycerol-3-phosphate + ADP ⇌ ATP + 1,2-diacyl-sn-glycerol  (intracellular)
   Genes: Cpin_0420 or MetaCyc_GHYR_429_MONOMER or MetaCyc_GHYR_481_MONOMER or MetaCyc_GHYR_2216_MONOMER or MetaCyc_GHYR_5901_MONOMER

7. Phosphatidylcholine cholinephosphohydrolase, EC 3.1.4.3
   H(+) + choline phosphate + 1,2-diacyl-sn-glycerol ⇌ a 1,2-diacyl-sn-glycero-3-phosphocholine + H2O  (intracellular)
   Genes: Cpin_1336 or Cpin_3449 or MetaCyc_GHYR_1357_MONOMER or MetaCyc_GHYR_3518_MONOMER

8. Phosphatidylcholine phosphatidohydrolase, EC 3.1.4.4
   H(+) + a 1,2-diacylglycerol-3-phosphate + choline ⇌ a 1,2-diacyl-sn-glycero-3-phosphocholine + H2O  (intracellular)
   Genes: MetaCyc_GHYR_767_MONOMER or MetaCyc_GHYR_3543_MONOMER

9. Phosphatidylcholine 1-acylhydrolase, EC 3.1.1.32
   H(+) + 2-acylglycerophosphocholine + fatty acid anion ⇌ H(+) + a 1,2-diacyl-sn-glycero-3-phosphocholine + H2O  (intracellular)

10. Phosphatidylcholine 2-acylhydrolase, EC 3.1.1.4
   H(+) + fatty acid anion + 1-acylglycerophosphocholine ⇌ H(+) + a 1,2-diacyl-sn-glycero-3-phosphocholine + H2O  (intracellular)

11. Phosphatidylethanolamine ethanolaminephosphohydrolase, EC 3.1.4.3
   H2O + sn-glycero-3-phosphoethanolamine zwitterion ⇌ phosphoethanolamine + 1,2-diacyl-sn-glycerol  (intracellular)
   Genes: Cpin_1336 or Cpin_3449

12. 1,2-diacyl-sn-glycerol 3-phosphate phosphohydrolase, EC 3.1.3.4, 3.1.3.81
   1,2-diacyl-sn-glycerol + phosphate ⇌ a 1,2-diacylglycerol-3-phosphate + H2O  (intracellular)
   Genes: Cpin_0420

13. CTP:1,2-diacyl-sn-glycerol 3-phosphotransferase, EC 2.7.1.174
   H(+) + a 1,2-diacylglycerol-3-phosphate + CDP ⇌ 1,2-diacyl-sn-glycerol + CTP(3-)  (intracellular)
   Genes: Cpin_0420

14. sn-Glycero-3-phosphoethanolamine glycerophosphohydrolase, EC 3.1.4.2, 3.1.4.46
   H2O + sn-glycero-3-phosphoethanolamine zwitterion ⇌ H(+) + ethanolamine + sn-glycerol 3-phosphate(2-)  (intracellular)
   Genes: Cpin_0725 or Cpin_2601

15. ethanolamine ammonia-lyase (acetaldehyde-forming), EC 4.3.1.7
   NH4(+) + acetaldehyde ⇌ ethanolamine  (intracellular)
   Genes: Cpin_2764 or Cpin_2765 or MetaCyc_GHYR_2828_MONOMER or MetaCyc_GHYR_2829_MONOMER

16. L-1-phosphatidylethanolamine:L-serine phosphatidyltransferase, EC 2.7.8.29
   ethanolamine + 3-sn-phosphatidyl-L-serine ⇌ sn-glycero-3-phosphoethanolamine zwitterion + L-serine  (intracellular)
   Genes: Cpin_0665

17. Phsophatidyl-L-serine carboxy-lyase, EC 4.1.1.65
   H(+) + 3-sn-phosphatidyl-L-serine ⇌ CO(2) + sn-glycero-3-phosphoethanolamine zwitterion  (intracellular)
   Genes: Cpin_0665 or MetaCyc_GHYR_680_MONOMER

18. sn-Glycerol-3-phosphate:NAD+ 2-oxidoreductase, EC 1.1.1.261, 1.1.1.8, 1.1.1.94
   H(+) + NADH(2-) + glycerone phosphate ⇌ sn-glycerol 3-phosphate(2-) + NAD(+)  (intracellular)
   Genes: Cpin_0966

19. sn-Glycerol-3-phosphate:NADP+ 2-oxidoreductase, EC 1.1.1.261, 1.1.1.94
   H(+) + NADPH + glycerone phosphate ⇌ NADP(+) + sn-glycerol 3-phosphate(2-)  (intracellular)
   Genes: Cpin_0966 or MetaCyc_GHYR_983_MONOMER

20. sn-Glycerol-3-phosphate:(acceptor) 2-oxidoreductase, EC 1.1.5.3, 1.1.99.5
   H(+) + sn-glycerol 3-phosphate(2-) + FAD ⇌ H(+) + FADH2 + glycerone phosphate  (intracellular)
   Genes: Cpin_0728

21. Phosphatidylglycerophosphate phosphohydrolase, EC 3.1.3.27
   H2O + 3-(3-sn-phosphatidyl)-sn-glycerol 1-phosphate ⇌ sn-glycerol 3-phosphate(2-) + phosphate  (intracellular)
   Genes: Cpin_2401 or MetaCyc_GHYR_2459_MONOMER

22. sn-Glycero-3-phosphocholine glycerophosphohydrolase, EC 3.1.4.2, 3.1.4.46
   H2O + L-alpha-glycerophosphocholine ⇌ H(+) + sn-glycerol 3-phosphate(2-) + choline  (intracellular)
   Genes: Cpin_0725 or Cpin_2601

23. CDP-diacylglycerol:phosphatidylglycerol 3-phosphatidyltransferase, EC 2.7.8.-, 2.7.8.5
   H(+) + CMP + a cardiolipin ⇌ a CDP-diacylglycerol + sn-glycerol 3-phosphate(2-)  (intracellular)
   Genes: Cpin_0752

24. CDP-diacylglycerol:sn-glycerol-3-phosphate 3-phosphatidyltransferase, EC 2.7.8.5
   H(+) + CMP + 3-(3-sn-phosphatidyl)-sn-glycerol 1-phosphate ⇌ a CDP-diacylglycerol + sn-glycerol 3-phosphate(2-)  (intracellular)

25. R07390, EC 2.7.8.-
   alditol + a cardiolipin ⇌ 2 sn-glycerol 3-phosphate(2-)  (intracellular)
   Genes: Cpin_0752

26. Geranylgeranyl diphosphate:sn-glyceryl phosphate geranylgeranyltransferase, EC 2.5.1.41
   diphosphate(3-) + sn-3-O-(geranylgeranyl)glycerol 1-phosphate(2-) ⇌ sn-glycerol 1-phosphate(2-) + Geranylgeranyl diphosphate  (intracellular)
   Genes: MetaCyc_GHYR_2012_MONOMER or MetaCyc_GHYR_381_MONOMER

27. R02744, EC 3.1.1.5
   H2O + 2-acylglycerophosphocholine ⇌ H(+) + L-alpha-glycerophosphocholine + fatty acid anion  (intracellular)
   Genes: MetaCyc_GHYR_932_MONOMER or MetaCyc_GHYR_5617_MONOMER

Genes: Cpin_6928, Cpin_6189, Cpin_6576, MetaCyc_GHYR_6665_MONOMER, Cpin_6299, Cpin_6513, Cpin_0420, MetaCyc_GHYR_429_MONOMER, MetaCyc_GHYR_481_MONOMER, MetaCyc_GHYR_2216_MONOMER, MetaCyc_GHYR_5901_MONOMER, Cpin_1336, Cpin_3449, MetaCyc_GHYR_1357_MONOMER, MetaCyc_GHYR_3518_MONOMER, Cpin_0725, Cpin_2601, Cpin_0966, MetaCyc_GHYR_983_MONOMER, Cpin_0728, Cpin_2764, Cpin_2765, MetaCyc_GHYR_2828_MONOMER, MetaCyc_GHYR_2829_MONOMER, Cpin_2401, MetaCyc_GHYR_2459_MONOMER, Cpin_0664, MetaCyc_GHYR_679_MONOMER, Cpin_0665, MetaCyc_GHYR_680_MONOMER, Cpin_0752, MetaCyc_GHYR_2012_MONOMER, MetaCyc_GHYR_381_MONOMER, MetaCyc_GHYR_932_MONOMER, MetaCyc_GHYR_5617_MONOMER, MetaCyc_GHYR_767_MONOMER, MetaCyc_GHYR_3543_MONOMER

Subsystem: Glycerophospholipid metabolism